Cardiolipin Biosynthesis CL(i-14:0/a-13:0/i-14:0/i-18:0) (SMP0060986, PW061936)

Organism: Homo sapiens
Category: Disease

Summary:
Cardiolipin (CL) is an important component of the inner mitochondrial membrane where it constitutes about 20% of the total lipid composition. It is essential for the optimal function of numerous enzymes that are involved in mitochondrial energy metabolism. (Wikipedia) Cardiolipin biosynthesis occurs mainly in the mitochondria, but there also exists an alternative synthesis route for CDP-diacylglycerol that takes place in the endoplasmic reticulum. This second route may supplement this pathway. All membrane-localized enzymes are coloured dark green in the image. First, dihydroxyacetone phosphate (or glycerone phosphate) from glycolysis is used by the cytosolic enzyme glycerol-3-phosphate dehydrogenase [NAD(+)] to synthesize sn-glycerol 3-phosphate. Second, the mitochondrial outer membrane enzyme glycerol-3-phosphate acyltransferase esterifies an acyl-group to the sn-1 position of sn-glycerol 3-phosphate to form 1-acyl-sn-glycerol 3-phosphate (lysophosphatidic acid or LPA). Third, the enzyme 1-acyl-sn-glycerol-3-phosphate acyltransferase converts LPA into phosphatidic acid (PA or 1,2-diacyl-sn-glycerol 3-phosphate) by esterifying an acyl-group to the sn-2 position of the glycerol backbone. PA is then transferred to the inner mitochondrial membrane to continue cardiolipin synthesis. Fourth, magnesium-dependent phosphatidate cytidylyltransferase catalyzes the conversion of PA into CDP-diacylglycerol. Fifth, CDP-diacylglycerol--glycerol-3-phosphate 3-phosphatidyltransferase synthesizes phosphatidylglycerophosphate (PGP). Sixth, phosphatidylglycerophosphatase and protein-tyrosine phosphatase dephosphorylates PGP to form phosphatidylglycerol (PG). Last, cardiolipin synthase catalyzes the synthesis of cardiolipin by transferring a phosphatidyl group from a second CDP-diacylglycerol to PG. It requires a divalent metal cation cofactor. Newly synthesized cardiolipins undergo remodeling, a process carried out by the enzyme tafazzin. A mutated tafazzin gene disrupts this post-synthetic remodeling and causes Barth syndrome (BTHS), an X-linked human disease (PMID: 16973164). BTHS patients seem to lack acyl specificity and consequently, many potential cardiolipin species can exist (PMID: 16226238).

Reactions:
1. NADH + Dihydroxyacetone phosphate + Hydrogen Ion => NAD + Glycerol 3-phosphate; enzyme: Glycerol-3-phosphate dehydrogenase [NAD(+)], cytoplasmic (GPD1)
2. Isotetradecanoyl-CoA + Glycerol 3-phosphate => Coenzyme A + LPA(i-14:0/0:0); enzyme: Glycerol-3-phosphate acyltransferase 1, mitochondrial (GPAM)
3. LPA(i-14:0/0:0) + Anteisotridecanoyl-CoA => Coenzyme A + PA(i-14:0/a-13:0); enzyme: 1-acyl-sn-glycerol-3-phosphate acyltransferase epsilon (AGPAT5)
4. Cytidine triphosphate + PA(i-14:0/a-13:0) => CDP-DG(i-14:0/a-13:0) + Pyrophosphate; enzyme: Phosphatidate cytidylyltransferase 2 (CDS2); EC 2.7.7.41
5. CDP-DG(i-14:0/a-13:0) + Glycerol 3-phosphate => Cytidine monophosphate + PGP(i-14:0/a-13:0); enzyme: CDP-diacylglycerol--glycerol-3-phosphate 3-phosphatidyltransferase, mitochondrial (PGS1); EC 2.7.8.5
6. Water + PGP(i-14:0/a-13:0) => PG(i-14:0/a-13:0) + Phosphate; enzyme: Phosphatidylglycerophosphatase and protein-tyrosine phosphatase 1 (PTPMT1)
7. CDP-DG(i-14:0/i-18:0) + PG(i-14:0/a-13:0) => Cytidine monophosphate + CL(i-14:0/a-13:0/i-14:0/i-18:0); enzyme: Cardiolipin synthase (CRLS1)

Linked pathways:
Glycolysis via Dihydroxyacetone phosphate

Proteins:
Phosphatidate cytidylyltransferase 2 (CDS2, O95674); Cardiolipin synthase (CRLS1, Q9UJA2); CDP-diacylglycerol--glycerol-3-phosphate 3-phosphatidyltransferase, mitochondrial (PGS1, Q32NB8); Glycerol-3-phosphate acyltransferase 1, mitochondrial (GPAM, Q9HCL2); Glycerol-3-phosphate dehydrogenase [NAD(+)], cytoplasmic (GPD1, P21695); Phosphatidylglycerophosphatase and protein-tyrosine phosphatase 1 (PTPMT1, Q8WUK0); 1-acyl-sn-glycerol-3-phosphate acyltransferase epsilon (AGPAT5, Q9NUQ2)

Metabolites:
Anteisotridecanoyl-CoA; CDP-DG(i-14:0/a-13:0); CDP-DG(i-14:0/i-18:0); CL(i-14:0/a-13:0/i-14:0/i-18:0); Coenzyme A; Cytidine monophosphate; Cytidine triphosphate; Dihydroxyacetone phosphate; Glycerol 3-phosphate; Hydrogen Ion; Isotetradecanoyl-CoA; LPA(i-14:0/0:0); NAD; NADH; PA(i-14:0/a-13:0); PG(i-14:0/a-13:0); PGP(i-14:0/a-13:0); Phosphate; Pyrophosphate; Water

References:
PMID 16678169, PMID 21173190, PMID 22409430, PMID 18238778, PMID 16460752, PMID 24549054, PMID 7772607, PMID 14702039, PMID 17974005